One subsystem of AGORA2 Klebsiella pneumoniae VAKPC270, a genome-scale metabolic model of Klebsiella pneumoniae VAKPC270, version 2.01: 3 reactions and 2 genes.
Reactions are grouped by the subsystem they have in other AGORA2 strains.

- 6,7-dihydrobiopterin + H+ + NADH -> NAD+ + 5,6,7,8-tetrahydrobiopterin in the cytoplasm. 6, 7-Dihydropteridine Reductase (EC 1.5.1.34), encoded by HK42_RS04045.
- GTP + H2O -> 7,8-dihydroneopterin 3-triphosphate(4-) + Formate + H+ in the cytoplasm. GTP Cyclohydrolase I (EC 3.5.4.16), encoded by 1284829.3.4140_1.peg.
- 6,7-dihydrobiopterin + H+ + NADPH -> NADP+ + 5,6,7,8-tetrahydrobiopterin in the cytoplasm. NADPH:6, 7-Dihydropteridine Oxidoreductase Ec:1.5.1.34, encoded by HK42_RS04045.

Genes: HK42_RS04045, 1284829.3.4140_1.peg

Subsystem: Tetrahydrobiopterin metabolism